Vitamin B12 metabolism in Enterococcus faecalis ATCC 6055
Subsystem of AGORA2 Enterococcus faecalis ATCC 6055, a genome-scale metabolic model of Enterococcus faecalis ATCC 6055, version 2.01. It holds 12 reactions and 2 genes.

1. adenosylcobinamide amidohydrolase, EC 3.5.1.90
   adenosyl-cobyric acid + 1-Aminopropan-2-ol <-> Adenosyl cobinamide + H2O  (cytosol)
   Genes: WP_002358005.1
   MetaNetX MNXR81558

2. Adenosyl cobinamide kinase, EC 2.7.1.156
   Adenosyl cobinamide + ATP -> Adenosyl cobinamide phosphate + ADP + H+  (cytosol)
   MetaNetX MNXR81559

3. Adenosyl cobinamide phosphate guanyltransferase, EC 2.7.1.156
   Adenosyl cobinamide phosphate + GTP + H+ -> Adenosine-GDP-cobinamide + Diphosphate  (cytosol)
   MetaNetX MNXR356

4. Adenosylcobalamin 5-phosphate synthase, EC 3.1.3.73
   Adenosine-GDP-cobinamide + N1-(alpha-D-ribosyl)-5,6-dimethylbenzimidazole -> Adenosylcobalamin + GMP + H+  (cytosol)
   MetaNetX MNXR81563

5. Cobinamide adenyltransferase, EC 2.5.1.17
   ATP + Cobinamide + H+ <-> Adenosyl cobinamide + triphosphate(5-)  (cytosol)
   MetaNetX MNXR81868

6. Oxygen Independent coproporphyrinogen-III oxidase, EC 1.3.99.22
   2 S-Adenosyl-L-methionine + Coproporphyrinogen III -> 2 CO2 + 2 5-Deoxyadenosine + 2 L-methionine + Protoporphyrinogen IX  (cytosol)
   MetaNetX MNXR1273

7. protoporphyrinogen oxidase (anaerobic), EC 1.3.3.4
   3 Fumarate + Protoporphyrinogen IX -> Protoporphyrin + 3 Succinate  (cytosol)
   MetaNetX MNXR69778

8. cob(I)yrinic acid a,c-diamide adenosyltransferase, EC 2.5.1.17
   ATP + Cob(I)yrinate a,c diamide + H+ -> Adenosyl cobyrinate diamide + triphosphate(5-)  (cytosol)
   Genes: 1169311.3.1432_31.peg
   MetaNetX MNXR82082

9. alpha-ribazole 5-phosphate phosphatase, EC 3.1.3.-
   N1-(5-Phospho-alpha-D-ribosyl)-5,6-dimethylbenzimidazole + H2O -> phosphate + N1-(alpha-D-ribosyl)-5,6-dimethylbenzimidazole  (cytosol)
   MetaNetX MNXR4671

10. uroporphyrinogen methyltransferase, EC 2.1.1.107
   2 S-Adenosyl-L-methionine + Uroporphyrinogen III -> 2 S-Adenosyl-L-homocysteine + dihydrosirohydrochlorin + H+  (cytosol)
   MetaNetX MNXR5286

11. sirohydrochlorin dehydrogenase (NAD), EC 1.3.1.76, 2.1.1.107
   dihydrosirohydrochlorin + NAD+ -> H+ + NADH + sirohydrochlorin  (cytosol)
   MetaNetX MNXR69898

12. sirohydrochlorin ferrochelatase, EC 2.1.1.107, 1.3.1.76, 4.99.1.4
   Fe2+ + sirohydrochlorin -> 3 H+ + Siroheme  (cytosol)
   MetaNetX MNXR69900

Genes: WP_002358005.1, 1169311.3.1432_31.peg